One subsystem of AGORA2 Salmonella enterica subsp enterica serovar Agona str 72 A 52, a genome-scale metabolic model of Salmonella enterica subsp enterica serovar Agona str 72 A 52, version 2.01: 30 reactions and 54 genes.

- 5-Dehydro-D-gluconate + proton + Nicotinamide adenine dinucleotide phosphate - reduced <=> D-gluconate + Nicotinamide adenine dinucleotide phosphate in the cytosol. 5-dehydro-D-gluconate reductase (EC 1.1.1.69), encoded by (SA72_RS16835 or SA72_RS14460) or (WP_000998688.1 or WP_000125688.1). MetaNetX MNXR7181.
- Gluconolactone + Water <=> D-gluconate + proton in the cytosol. D-Glucono-1,5-lactone lactonohydrolase (EC 3.1.1.17), encoded by WP_000210991.1. MetaNetX MNXR5689.
- D-gluconate => 2-Dehydro-3-deoxy-D-gluconate + Water in the cytosol. Gluconate dehydratase (EC 4.2.1.39), encoded by SA72_RS21935 or WP_001273722.1. MetaNetX MNXR7637.
- ATP + D-gluconate => 6-Phospho-D-gluconate + ADP + proton in the cytosol. gluconokinase (EC 2.7.1.12), encoded by (WP_000108340.1 or SA72_RS16845 or SA72_RS11235) or (WP_000108340.1 or SA72_RS11235 or SA72_RS16845). Rhea 19436; KEGG R01737; MetaNetX MNXR100390.
- 6-Phospho-D-gluconate => 2-Dehydro-3-deoxy-D-gluconate 6-phosphate + Water in the cytosol. 6-phosphogluconate dehydratase (EC 4.2.1.12), encoded by 1265674.3.135_2.peg. MetaNetX MNXR1874.
- 2-Dehydro-3-deoxy-D-gluconate 6-phosphate => Glyceraldehyde 3-phosphate + Pyruvate in the cytosol. 2-dehydro-3-deoxy-phosphogluconate aldolase (EC 4.1.2.14), no gene assigned.
- Glyceraldehyde 3-phosphate + Sedoheptulose 7-phosphate <=> D-Erythrose 4-phosphate + D-Fructose 6-phosphate in the cytosol. Transaldolase (EC 2.2.1.2), encoded by 1265674.3.1921_41.peg or 1265674.3.3757_41.peg. KEGG R01827; MetaNetX MNXR104715.
- Sedoheptulose 1,7-bisphosphate <=> Dihydroxyacetone phosphate + D-Erythrose 4-phosphate in the cytosol. Sedoheptulose 1,7-bisphosphate D-glyceraldehyde-3-phosphate-lyase (EC 4.1.2.13), encoded by SA72_RS08530 or SA72_RS25640. MetaNetX MNXR2186.
- D-Erythrose 4-phosphate + D-xylulose 5-phosphate(2-) <=> D-Fructose 6-phosphate + Glyceraldehyde 3-phosphate in the cytosol. Transketolase (EC 2.2.1.1), encoded by 1265674.3.1922_42.peg or 1265674.3.2420_43.peg or 1265674.3.2421_44.peg or 1265674.3.397_42.peg. KEGG R01830; MetaNetX MNXR104869.
- proton + Thiamine diphosphate + D-xylulose 5-phosphate(2-) <=> alpha,beta-Dihydroxyethyl-ThDP + Glyceraldehyde 3-phosphate in the cytosol. D-xylulose-5-phosphate:thiamin diphosphate glycolaldehydetransferase, encoded by WP_000006778.1.
- alpha-D-Ribose 5-phosphate + D-xylulose 5-phosphate(2-) <=> Glyceraldehyde 3-phosphate + Sedoheptulose 7-phosphate in the cytosol. Transketolase (EC 2.2.1.1), encoded by 1265674.3.1922_42.peg or 1265674.3.2420_43.peg or 1265674.3.2421_44.peg or 1265674.3.397_42.peg. MetaNetX MNXR104868.
- ATP + Sedoheptulose 7-phosphate => ADP + proton + Sedoheptulose 1,7-bisphosphate in the cytosol. ATPSedoheptulose 7-phosphate 1-phosphotransferase (EC 2.7.1.11), encoded by SA72_RS20600. MetaNetX MNXR4174.
- 6-Phospho-D-gluconate + Nicotinamide adenine dinucleotide phosphate => Carbon dioxide + Nicotinamide adenine dinucleotide phosphate - reduced + D-ribulose 5-phosphate(2-) in the cytosol. Phosphogluconate Dehydrogenase (EC 1.1.1.351, 1.1.1.44), encoded by 1265674.3.1378_18.peg. Rhea 10119; KEGG R01528; MetaNetX MNXR100389.
- D-ribulose 5-phosphate(2-) <=> D-xylulose 5-phosphate(2-) in the cytosol. Ribulose 5-Phosphate 3-Epimerase (EC 5.1.3.1), encoded by (WP_000816286.1 or SA72_RS21265 or SA72_RS20685) or (WP_001747576.1 or SA72_RS12925). KEGG R01529; MetaNetX MNXR104083.
- alpha-D-Ribose 5-phosphate <=> D-ribulose 5-phosphate(2-) in the cytosol. Ribose-5-Phosphate Isomerase (EC 5.3.1.6), encoded by SA72_RS08505 or WP_000189741.1. MetaNetX MNXR104084.
- ATP + 2-deoxy-D-ribose => 2-deoxy-D-ribose 5-phosphate(2-) + ADP + proton in the cytosol. Deoxyribokinase (EC 2.7.1.15), encoded by WP_001520529.1 or WP_000350272.1 or WP_000844730.1 or SA72_RS21445 or SA72_RS12330. Rhea 30874; KEGG R02750; MetaNetX MNXR97781.
- 2-deoxy-D-ribose 5-phosphate(2-) => Acetaldehyde + Glyceraldehyde 3-phosphate in the cytosol. Deoxyribose-Phosphate Aldolase (EC 4.1.2.4), no gene assigned. Rhea 12824; KEGG R01066; MetaNetX MNXR97787.
- 2-Deoxy-D-ribose 1-phosphate <=> 2-deoxy-D-ribose 5-phosphate(2-) in the cytosol. 2-Deoxy-D-Ribose 1-Phosphate 1, 5-Phosphomutase Ec:5.4.2.7, encoded by (SA72_RS23825 or WP_000816454.1) or SA72_RS16120. MetaNetX MNXR4396.
- D-Glucose 6-phosphate + Nicotinamide adenine dinucleotide phosphate => 6-phospho-D-glucono-1,5-lactone + proton + Nicotinamide adenine dinucleotide phosphate - reduced in the cytosol. glucose 6-phosphate dehydrogenase, encoded by SA72_RS07390 or (WP_000240837.1 or WP_000301711.1).
- 6-phospho-D-glucono-1,5-lactone + Water => 6-Phospho-D-gluconate + proton in the cytosol. 6-Phosphogluconolactonase (EC 3.1.1.31), encoded by 1265674.3.4003_32.peg. Rhea 12559; KEGG R02035; MetaNetX MNXR102539.
- D-glucose [periplasm] + Water [periplasm] + Ubiquinone-8 [cytosol] => D-gluconate [periplasm] + proton [periplasm] + Ubiquinol-8 [cytosol]. Glucose dehydrogenase (ubiquinone-8 as acceptor), periplasmatic, no gene assigned.
- Sedoheptulose + ATP <=> Sedoheptulose 1-phosphate + ADP + proton in the cytosol. ATP:Sedoheptulose 1-Phosphotransferase (EC 2.7.1.3), encoded by SA72_RS20910. KEGG R03819.
- 5-Dehydro-D-gluconate + proton + Nicotinamide adenine dinucleotide - reduced <=> L-Idonate + Nicotinamide adenine dinucleotide in the cytosol. L-idonate 5-dehydrogenase (EC 1.1.1.264), encoded by (SA72_RS14450 or WP_001131634.1 or SA72_RS16840 or WP_000453362.1) or (WP_001131634.1 or SA72_RS14450 or SA72_RS16840 or WP_000453362.1). MetaNetX MNXR21918.
- 5-Dehydro-D-gluconate + proton + Nicotinamide adenine dinucleotide phosphate - reduced => L-Idonate + Nicotinamide adenine dinucleotide phosphate in the cytosol. L-indonate 5-dehydrogenase (NADP) (EC 1.1.1.264), encoded by (SA72_RS14450 or WP_001131634.1 or SA72_RS16840 or WP_000453362.1) or (SA72_RS16840 or WP_001131634.1 or SA72_RS14450 or WP_000453362.1). MetaNetX MNXR6719.
- alpha-D-Ribose 1-phosphate <=> alpha-D-Ribose 5-phosphate in the cytosol. Phosphopentomutase (EC 5.4.2.-, 5.4.2.2, 5.4.2.7), encoded by (SA72_RS23825 or WP_000816454.1) or SA72_RS16120. MetaNetX MNXR103115.
- ATP + alpha-D-Ribose 5-phosphate <=> AMP + proton + 5-Phospho-alpha-D-ribose 1-diphosphate in the cytosol. Phosphoribosylpyrophosphate Synthetase (EC 2.7.6.1), encoded by (WP_001518537.1 or SA72_RS06920) or WP_000226841.1. MetaNetX MNXR103215.
- ATP + D-ribose => ADP + proton + alpha-D-Ribose 5-phosphate in the cytosol. Ribokinase (EC 2.7.1.15), encoded by WP_000350272.1 or SA72_RS21445 or WP_000844730.1 or SA72_RS12330 or WP_001520529.1. MetaNetX MNXR103431.
- ATP + D-ribulose => ADP + proton + D-ribulose 5-phosphate(2-) in the cytosol. D-Ribulokinase (EC 2.7.1.47), encoded by (WP_000951827.1 or SA72_RS09415) or (WP_010835120.1 or SA72_RS25610).
- ATP + L-Ribulose => ADP + proton + L-Ribulose 5-phosphate in the cytosol. L-ribulokinase (L-ribulose) (EC 2.7.1.16), encoded by SA72_RS09415 or WP_000951827.1. MetaNetX MNXR5448.
- ATP + D-xylulose => ADP + proton + D-xylulose 5-phosphate(2-) in the cytosol. Xylulokinase (EC 2.7.1.17), encoded by SA72_RS24310. KEGG R01639; MetaNetX MNXR105255.

Genes: SA72_RS16835, SA72_RS14460, WP_000998688.1, WP_000125688.1, WP_001520529.1, WP_000350272.1, WP_000844730.1, SA72_RS21445, SA72_RS12330, 1265674.3.135_2.peg, SA72_RS08530, SA72_RS25640, WP_000210991.1, SA72_RS07390, WP_000240837.1, WP_000301711.1, SA72_RS21935, WP_001273722.1, 1265674.3.1378_18.peg, WP_000108340.1, SA72_RS16845, SA72_RS11235, SA72_RS20910, SA72_RS14450, WP_001131634.1, SA72_RS16840, WP_000453362.1, SA72_RS20600, 1265674.3.4003_32.peg, SA72_RS23825, WP_000816454.1, SA72_RS16120, WP_001518537.1, SA72_RS06920, WP_000226841.1, WP_000951827.1, SA72_RS09415, WP_010835120.1, SA72_RS25610, WP_000816286.1, SA72_RS21265, SA72_RS20685, WP_001747576.1, SA72_RS12925, SA72_RS08505, WP_000189741.1, 1265674.3.1921_41.peg, 1265674.3.3757_41.peg, WP_000006778.1, 1265674.3.1922_42.peg, 1265674.3.2420_43.peg, 1265674.3.2421_44.peg, 1265674.3.397_42.peg, SA72_RS24310

Subsystem: Pentose phosphate pathway